A KEGG organism pathway
Organism: Sphingopyxis sp. PAMC25046 (Prokaryotes > Bacteria > Alphaproteobacteria > Sphingopyxis)
Derived from the reference map by orthology, which does not show that the pathway is active here.
Only part of this genome's gene assignments is listed here.

Genes:
* pnp (E5675_03300): polyribonucleotide nucleotidyltransferase [K00962; EC 2.7.7.8]
* ruvC (E5675_14850): crossover junction endodeoxyribonuclease RuvC [K01159; EC 3.1.21.10]
* E5675_09190: replicative DNA helicase [K02314; EC 5.6.2.3]
* E5675_04870: DNA primase [K02316; EC 2.7.7.101]
* polA (E5675_14420): DNA polymerase I [K02335; EC 2.7.7.7]
* dnaE (E5675_11240): DNA polymerase III subunit alpha [K02337; EC 2.7.7.7]
* E5675_13720: DNA polymerase III subunit beta [K02338; EC 2.7.7.7]
* E5675_07005: DNA polymerase III subunit chi [K02339; EC 2.7.7.7]
* holA (E5675_20610): DNA polymerase III subunit delta [K02340; EC 2.7.7.7]
* E5675_10690: DNA polymerase III subunit delta' [K02341; EC 2.7.7.7]
* dnaQ (E5675_20890): DNA polymerase III subunit epsilon [K02342; EC 2.7.7.7]
* E5675_13010: DNA polymerase III subunit gamma/tau [K02343; EC 2.7.7.7]
* E5675_09425: single-stranded DNA-binding protein [K03111]
* ssb (E5675_20490): single-stranded DNA-binding protein [K03111]
* ruvA (E5675_14860): Holliday junction branch migration protein RuvA [K03550]
* ruvB (E5675_14870): Holliday junction branch migration DNA helicase RuvB [K03551; EC 5.6.2.4]
* recA (E5675_07190): recombinase RecA [K03553]
* E5675_20120: RecX family transcriptional regulator [K03565]
* recO (E5675_10410): DNA repair protein RecO [K03584]
* recF (E5675_19240): DNA replication/repair protein RecF [K03629]
* recN (E5675_18550): DNA repair protein RecN [K03631]
* recQ (E5675_01130): DNA helicase RecQ [K03654; EC 5.6.2.4]
* recG (E5675_04795): ATP-dependent DNA helicase RecG [K03655; EC 5.6.2.4]
* E5675_11745: DNA helicase II [K03657; EC 5.6.2.4]
* E5675_16160: ATP-dependent helicase [K03657; EC 5.6.2.4]
* E5675_20225: primosomal protein N' [K04066; EC 5.6.2.4]
* recR (E5675_13535): recombination protein RecR [K06187]
* recJ (E5675_20335): single-stranded-DNA-specific exonuclease RecJ [K07462; EC 3.1.-.-]
* addA (E5675_02880): double-strand break repair helicase AddA [K16898; EC 5.6.2.4, 3.1.-.-]
* addB (E5675_02875): double-strand break repair protein AddB [K16899; EC 5.6.2.4, 3.1.-.-]

Name of this pathway: Homologous recombination - Sphingopyxis sp. PAMC25046
KEGG pathway sphx03440
Class: Genetic Information Processing > Replication and repair

Homologous recombination (HR) is essential for the accurate repair of DNA double-strand breaks (DSBs), potentially lethal lesions. HR takes place in the late S-G2 phase of the cell cycle and involves the generation of a single-stranded region of DNA, followed by strand invasion, formation of a Holliday junction, DNA synthesis using the intact strand as a template, branch migration and resolution. It is investigated that RecA/Rad51 family proteins play a central role. The breast cancer susceptibility protein Brca2 and the RecQ helicase BLM (Bloom syndrome mutated) are tumor suppressors that maintain genome integrity, at least in part, through HR.
